Latest workspace (chan-csu/OptForce_Bdoh): superpathway of fucose and rhamnose degradation
Organism: an organism or community that the file does not name
5 reactions and 4 genes.
The model file names no subsystems; reactions are grouped by the subsystem or pathway that their identifiers have in BiGG, VMH, KEGG or MetaCyc, so a group may be only a fragment of its pathway.

- alpha-L-Rhamnose ⇌ beta-L-Rhamnose. RXN0-5306, encoded by CLAU_2032.
- beta-L-Rhamnose ⇌ L-Rhamnulose. L-Rhamnose ketol-isomerase, encoded by CLAU_2035.
- L-Rhamnulose (CPD-16566) ⇌ L-Rhamnulose (RHAMNULOSE). RXN-15356, no gene assigned.
- ATP + L-Rhamnulose ⇌ H+ + ADP + L-Rhamnulose 1-phosphate. ATP:L-rhamnulose 1-phosphotransferase, encoded by CLAU_2036.
- L-Rhamnulose 1-phosphate ⇌ Glycerone-phosphate + L-Lactaldehyde. L-Rhamnulose-1-phosphate lactaldehyde-lyase, encoded by CLAU_2034.

Genes: CLAU_2034, CLAU_2032, CLAU_2036, CLAU_2035